# Carbon fixation in photosynthetic organisms - Clostridium botulinum B Eklund 17B (NRP)
KEGG pathway cbk00710
Organism: Clostridium botulinum B Eklund 17B (NRP) (Prokaryotes > Bacteria > Clostridia > Clostridium)
The steps and any description are KEGG's general ones. This genome's genes are matched to them by orthology.
Class: Metabolism > Energy metabolism

[Reductive pentose phosphate cycle (Calvin cycle) (module M00165, partly present)]
1) CO2 + D-Ribulose 1,5-bisphosphate => 3-Phospho-D-glycerate. Reaction R00024. No gene is listed for this step.
2) 3-Phospho-D-glycerate => 3-Phospho-D-glyceroyl phosphate. ATP + 3-Phospho-D-glycerate <=> ADP + 3-Phospho-D-glyceroyl phosphate (R01512, EC 2.7.2.3). Catalysed by phosphoglycerate kinase: pgk (CLL_A3065).
3) 3-Phospho-D-glyceroyl phosphate => D-Glyceraldehyde 3-phosphate. D-Glyceraldehyde 3-phosphate + Orthophosphate + NAD+ <=> 3-Phospho-D-glyceroyl phosphate + NADH + H+ (R01061, EC 1.2.1.12). Catalysed by glyceraldehyde 3-phosphate dehydrogenase (phosphorylating): gap (CLL_A3066).
4) D-Glyceraldehyde 3-phosphate <=> Glycerone phosphate (R01015, EC 5.3.1.1). Catalysed by triosephosphate isomerase (TIM): tpiA (CLL_A3064).
5) D-Glyceraldehyde 3-phosphate + Glycerone phosphate => D-Fructose 1,6-bisphosphate. D-Fructose 1,6-bisphosphate <=> Glycerone phosphate + D-Glyceraldehyde 3-phosphate (R01068, EC 4.1.2.13). Catalysed by fructose-bisphosphate aldolase, class II: fba (CLL_A3113), CLL_A1301.
6) D-Fructose 1,6-bisphosphate => D-Fructose 6-phosphate. D-Fructose 1,6-bisphosphate + H2O <=> D-Fructose 6-phosphate + Orthophosphate (R00762, EC 3.1.3.11). Catalysed by fructose-1,6-bisphosphatase III: fbp (CLL_A2533).
7) D-Fructose 6-phosphate + D-Glyceraldehyde 3-phosphate <=> D-Erythrose 4-phosphate + D-Xylulose 5-phosphate (R01067, EC 2.2.1.1). Catalysed by transketolase: CLL_A3355, CLL_A3356, CLL_A3528, CLL_A1583, CLL_A3529.
8) D-Erythrose 4-phosphate + Glycerone phosphate => Sedoheptulose 1,7-bisphosphate. Sedoheptulose 1,7-bisphosphate <=> Glycerone phosphate + D-Erythrose 4-phosphate (R01829, EC 4.1.2.13). Catalysed by fructose-bisphosphate aldolase, class II: fba, CLL_A1301.
9) From the product of step 7: D-Erythrose 4-phosphate + D-Fructose 6-phosphate => Sedoheptulose 7-phosphate + D-Glyceraldehyde 3-phosphate. Sedoheptulose 7-phosphate + D-Glyceraldehyde 3-phosphate <=> D-Erythrose 4-phosphate + D-Fructose 6-phosphate (R08575, EC 2.2.1.2). Catalysed by transaldolase: CLL_A1586.
10) From the product of step 8: Sedoheptulose 1,7-bisphosphate => Sedoheptulose 7-phosphate. Reaction R01845. No gene is listed for this step.
11) Sedoheptulose 7-phosphate + D-Glyceraldehyde 3-phosphate <=> D-Ribose 5-phosphate + D-Xylulose 5-phosphate (R01641, EC 2.2.1.1). Catalysed by transketolase: CLL_A3355, CLL_A3356, CLL_A3528, CLL_A1583, CLL_A3529.
12) D-Ribose 5-phosphate <=> D-Ribulose 5-phosphate (R01056, EC 5.3.1.6). Catalysed by ribose 5-phosphate isomerase B: rpiB (CLL_A0486).
13) From the product of step 11: D-Xylulose 5-phosphate => D-Ribulose 5-phosphate. D-Ribulose 5-phosphate <=> D-Xylulose 5-phosphate (R01529, EC 5.1.3.1). Catalysed by ribulose-phosphate 3-epimerase: rpe (CLL_A1223).
14) D-Ribulose 5-phosphate => D-Ribulose 1,5-bisphosphate. Reaction R01523. No gene is listed for this step.

[Further reactions]
- Pyruvate => Phosphoenolpyruvate. ATP + Pyruvate + Orthophosphate <=> AMP + Phosphoenolpyruvate + Diphosphate (R00206, EC 2.7.9.1). Catalysed by pyruvate, orthophosphate dikinase: ppdK (CLL_A0910).
